Andres (Talon-Jost/SynCom): fluoroacetate and fluorothreonine biosynthesis
Organism: an organism or community that the file does not name
12 reactions and 18 genes.

1. Adenosine:phosphate alpha-D-ribosyltransferase (rxn01138_c0), EC 2.4.2.1
   Phosphate + Adenosine <-> Adenine + Ribose 1-phosphate  (cytosol)
   Genes: gnl_DSMZ_unitig_0_quiver_consensus_6061072_6060356

2. Deoxyadenosine:orthophosphate ribosyltransferase (rxn01859_c0), EC 2.4.2.1
   Phosphate + Deoxyadenosine <-> Adenine + deoxyribose-1-phosphate  (cytosol)
   Genes: gnl_DSMZ_unitig_0_quiver_consensus_6061072_6060356

3. Deoxyguanosine:orthophosphate ribosyltransferase (rxn01446_c0), EC 2.4.2.1
   Phosphate + Deoxyguanosine <-> Guanine + deoxyribose-1-phosphate  (cytosol)
   Genes: gnl_DSMZ_unitig_0_quiver_consensus_6061072_6060356

4. guanosine:phosphate alpha-D-ribosyltransferase (rxn01548_c0), EC 2.4.2.1
   Phosphate + Guanosine <-> Ribose 1-phosphate + Guanine  (cytosol)
   Genes: gnl_DSMZ_unitig_0_quiver_consensus_6061072_6060356

5. inosine:phosphate alpha-D-ribosyltransferase (rxn01358_c0), EC 2.4.2.1
   Phosphate + Inosine <-> Ribose 1-phosphate + HYXN  (cytosol)
   Genes: gnl_DSMZ_unitig_0_quiver_consensus_6061072_6060356

6. Deoxyinosine:orthophosphate ribosyltransferase (rxn01985_c0), EC 2.4.2.1
   Phosphate + Deoxyinosine <-> HYXN + deoxyribose-1-phosphate  (cytosol)
   Genes: gnl_DSMZ_unitig_0_quiver_consensus_6061072_6060356

7. deoxyuridine:orthophosphate 2-deoxy-D-ribosyltransferase (rxn01799_c0), EC 2.4.2.1
   Phosphate + Deoxyuridine <-> Uracil + deoxyribose-1-phosphate  (cytosol)
   Genes: gnl_DSMZ_unitig_0_quiver_consensus_6061072_6060356

8. purine-nucleoside:phosphate ribosyltransferase (rxn01684_c0), EC 2.4.2.1
   Phosphate + Nebularine <-> Ribose 1-phosphate + Purine  (cytosol)
   Genes: gnl_DSMZ_unitig_0_quiver_consensus_6061072_6060356

9. N-Ribosylnicotinamide:orthophosphate ribosyltransferase (rxn01646_c0), EC 2.4.2.1
   Phosphate + N-Ribosylnicotinamide -> H+ + Ribose 1-phosphate + Nicotinamide  (cytosol)
   Genes: gnl_DSMZ_unitig_0_quiver_consensus_6061072_6060356

10. Nicotinate D-ribonucleoside:orthophosphate ribosyltransferase (rxn01647_c0), EC 2.4.2.1
   Phosphate + Nicotinate D-ribonucleoside -> H+ + Ribose 1-phosphate + Niacin  (cytosol)
   Genes: gnl_DSMZ_unitig_0_quiver_consensus_6061072_6060356

11. Xanthosine:orthophosphate ribosyltransferase (rxn01649_c0), EC 2.4.2.1
   Phosphate + Xanthosine -> Ribose 1-phosphate + XAN  (cytosol)
   Genes: gnl_DSMZ_unitig_0_quiver_consensus_6061072_6060356

12. fluoroacetaldehyde:NAD+ oxidoreductase (rxn04951_c0), EC 1.2.1.69
   H2O + NAD + Fluoroacetaldehyde <-> 2 H+ + NADH + HFA  (cytosol)
   Genes: gnl_DSMZ_unitig_0_quiver_consensus_1266793_1265372 or gnl_DSMZ_unitig_0_quiver_consensus_1271596_1270160 or gnl_DSMZ_unitig_0_quiver_consensus_2336076_2337554 or gnl_DSMZ_unitig_0_quiver_consensus_240730_242166 or gnl_DSMZ_unitig_0_quiver_consensus_2675802_2677316 or gnl_DSMZ_unitig_0_quiver_consensus_3129301_3130752 or gnl_DSMZ_unitig_0_quiver_consensus_3474543_3475964 or gnl_DSMZ_unitig_0_quiver_consensus_3929022_3930521 or gnl_DSMZ_unitig_0_quiver_consensus_398718_397255 or gnl_DSMZ_unitig_0_quiver_consensus_4098407_4096932 or gnl_DSMZ_unitig_0_quiver_consensus_4192422_4190947 or gnl_DSMZ_unitig_0_quiver_consensus_4339104_4340543 or gnl_DSMZ_unitig_0_quiver_consensus_5575908_5574457 or gnl_DSMZ_unitig_0_quiver_consensus_5932829_5931387 or gnl_DSMZ_unitig_0_quiver_consensus_6231957_6233459 or gnl_DSMZ_unitig_0_quiver_consensus_6529508_6530965 or gnl_DSMZ_unitig_0_quiver_consensus_6859512_6858040